Pantoea.dispersa_20_model (LanCong07/maize): Exchange and demand reactions
Organism: Pantoea dispersa
2 reactions.

Boundary reactions, extracellular space, both ways: 2-Oxobutanoate.
Boundary reactions, cytosol, leaves the system: 4-Hydroxy-benzyl alcohol.